One carbon pool by folate in Mitsuokella jalaludinii
Subsystem of 187979.0 (lanl/friendlyNets), a genome-scale metabolic model of Mitsuokella jalaludinii. It holds 8 reactions and 7 genes.
The model file names no subsystems; reactions are grouped by the subsystem or pathway that their identifiers have in BiGG, VMH, KEGG or MetaCyc, so a group may be only a fragment of its pathway.

reaction | equation | compartment | EC | gene rule | PMID
5,10-methylenetetrahydrofolate:NADP+ oxidoreductase | NADP + 5-10-Methylenetetrahydrofolate <-> 5-10-Methenyltetrahydrofolate + NADPH | cytosol | 1.5.1.5 | WP_270527806.1 | -
5,10-Methenyltetrahydrofolate 5-hydrolase(decyclizing) | H2O + 5-10-Methenyltetrahydrofolate <-> H+ + 10-Formyltetrahydrofolate | cytosol | 3.5.4.9 | WP_270527806.1 | -
rxn03005 | N-Formyl-GAR + 2 H+ + Tetrahydrofolate <-> GAR + H2O + 5-10-Methenyltetrahydrofolate | cytosol | 2.1.2.2 | WP_270528420.1 | -
S-Aminomethyldihydrolipoylprotein:(6S)-tetrahydrofolate aminomethyltransferase (ammonia-forming) | H2O + 5-10-Methenyltetrahydrofolate <-> H+ + 5-Formyltetrahydrofolate | cytosol | 2.1.2.10 | WP_270528645.1 or WP_270528515.1 | -
5-Formyltetrahydrofolate cyclo-ligase (ADP-forming) | 5-Formyltetrahydrofolate + ATP -> ADP + Phosphate + 5-10-Methenyltetrahydrofolate | cytosol | 6.3.3.2 | WP_270528356.1 | -
Formate:tetrahydrofolate ligase (ADP-forming) | ATP + Formate + Tetrahydrofolate -> ADP + Phosphate + 10-Formyltetrahydrofolate | cytosol | 6.3.4.3 | WP_255240389.1 | -
5,6,7,8-Tetrahydrofolate:NADP+ oxidoreductase | NADP + Tetrahydrofolate <-> NADPH + H+ + Dihydrofolate | cytosol | 1.5.1.3 | WP_270528712.1 | -
Dihydrofolate:NADP+ oxidoreductase | Dihydrofolate + NADP <-> Folate + NADPH + H+ | cytosol | 1.5.1.3 | WP_270528712.1 | -